A KEGG organism pathway
Organism: Desulfitobacterium hafniense Y51 (Prokaryotes > Bacteria > Clostridia > Desulfitobacterium)
Derived from the reference map by orthology, which does not show that the pathway is active here.

## Reaction sequence 1
1. 5-(2-Hydroxyethyl)-4-methylthiazole => 4-Methyl-5-(2-phosphooxyethyl)thiazole. ATP + 5-(2-Hydroxyethyl)-4-methylthiazole <=> ADP + 4-Methyl-5-(2-phosphooxyethyl)thiazole (R04448, EC 2.7.1.50). Catalysed by hydroxyethylthiazole kinase: DSY1402.
2. New starting compound: 4-Amino-5-hydroxymethyl-2-methylpyrimidine => 4-Amino-2-methyl-5-(phosphooxymethyl)pyrimidine. ATP + 4-Amino-5-hydroxymethyl-2-methylpyrimidine <=> ADP + 4-Amino-2-methyl-5-(phosphooxymethyl)pyrimidine (R03471, EC 2.7.1.49). Catalysed by hydroxymethylpyrimidine/phosphomethylpyrimidine kinase: DSY1405.
3. 4-Amino-2-methyl-5-(phosphooxymethyl)pyrimidine => 4-Amino-5-hydroxymethyl-2-methylpyrimidine diphosphate. ATP + 4-Amino-2-methyl-5-(phosphooxymethyl)pyrimidine <=> ADP + 4-Amino-5-hydroxymethyl-2-methylpyrimidine diphosphate (R04509, EC 2.7.4.7). Catalysed by hydroxymethylpyrimidine/phosphomethylpyrimidine kinase: DSY1405.
4. 4-Amino-5-hydroxymethyl-2-methylpyrimidine diphosphate + 4-Methyl-5-(2-phosphooxyethyl)thiazole => Thiamin monophosphate. 4-Amino-5-hydroxymethyl-2-methylpyrimidine diphosphate + 4-Methyl-5-(2-phosphooxyethyl)thiazole <=> Diphosphate + Thiamin monophosphate (R03223, EC 2.5.1.3). Catalysed by thiamine-phosphate pyrophosphorylase: DSY1403.

## Reaction sequence 2 (genes listed for only part of it)
1. Glycine + NAD+ => ADP-5-ethyl-4-methylthiazole-2-carboxylate. Reaction R12026. No gene is listed for this step.
2. ADP-5-ethyl-4-methylthiazole-2-carboxylate => 2-(2-Carboxy-4-methylthiazol-5-yl)ethyl phosphate. Reaction R10711. No gene is listed for this step.
3. New starting compound: Aminoimidazole ribotide => 4-Amino-2-methyl-5-(phosphooxymethyl)pyrimidine. Aminoimidazole ribotide + S-Adenosyl-L-methionine <=> 4-Amino-2-methyl-5-(phosphooxymethyl)pyrimidine + 5'-Deoxyadenosine + L-Methionine + Formate + CO (R03472, EC 4.1.99.17). Catalysed by phosphomethylpyrimidine synthase: DSY1401.
4. 4-Amino-2-methyl-5-(phosphooxymethyl)pyrimidine => 4-Amino-5-hydroxymethyl-2-methylpyrimidine diphosphate. Reaction R04509 (DSY1405), as in step 3 of reaction sequence 1.
5. 4-Amino-5-hydroxymethyl-2-methylpyrimidine diphosphate + 2-(2-Carboxy-4-methylthiazol-5-yl)ethyl phosphate => Thiamin monophosphate. 4-Amino-5-hydroxymethyl-2-methylpyrimidine diphosphate + 2-(2-Carboxy-4-methylthiazol-5-yl)ethyl phosphate <=> Thiamin monophosphate + Diphosphate + CO2 (R10712, EC 2.5.1.3). Catalysed by thiamine-phosphate pyrophosphorylase: DSY1403.
6. Thiamin monophosphate => Thiamin diphosphate. Reaction R00617. No gene is listed for this step.

## Further reactions
  Thiamin monophosphate => Thiamine. Thiamin monophosphate + H2O <=> Thiamine + Orthophosphate (R02135, EC 3.1.3.1, 3.1.3.100). Catalysed by alkaline phosphatase: DSY4404; ribosome biogenesis GTPase / thiamine phosphate phosphatase: DSY1745, DSY2684.
  Thiamine => Thiamin diphosphate. ATP + Thiamine <=> AMP + Thiamin diphosphate (R00619, EC 2.7.6.2). Catalysed by thiamine pyrophosphokinase: DSY2682.
  Thiamin diphosphate => Thiamin monophosphate. Thiamin diphosphate + H2O <=> Thiamin monophosphate + Orthophosphate (R00615, EC 3.6.1.15, 3.6.1.-). Catalysed by nucleoside-triphosphatase: DSY3088; ribosome biogenesis GTPase / thiamine phosphate phosphatase: DSY1745, DSY2684.
  Thiamin diphosphate => Thiamin triphosphate. Thiamin diphosphate + ADP <=> Thiamin triphosphate + AMP (R11319, EC 2.7.4.3). Catalysed by adenylate kinase: DSY0492.
  D-Glyceraldehyde 3-phosphate + Pyruvate => 1-Deoxy-D-xylulose 5-phosphate. Pyruvate + D-Glyceraldehyde 3-phosphate <=> 1-Deoxy-D-xylulose 5-phosphate + CO2 (R05636, EC 2.2.1.7). Catalysed by 1-deoxy-D-xylulose-5-phosphate synthase: DSY2348.
  [Enzyme]-cysteine + L-Cysteine => [Enzyme]-S-sulfanylcysteine. [Enzyme]-cysteine + L-Cysteine <=> [Enzyme]-S-sulfanylcysteine + L-Alanine (R07460, EC 2.8.1.7). Catalysed by cysteine desulfurase: DSY2426.

Name of this pathway: Thiamine metabolism - Desulfitobacterium hafniense Y51
KEGG pathway dsy00730
Class: Metabolism > Metabolism of cofactors and vitamins

## Modules complete in this genome
  Thiamine salvage pathway, HMP/HET => TMP (M00899)
